Valine, leucine and isoleucine degradation in Gloeobacter kilaueensis JS1
Subsystem of KBase model GCF_000484535.1, a genome-scale metabolic model of Gloeobacter kilaueensis JS1. It holds 5 reactions and 3 genes.
The model file names no subsystems; reactions are grouped by the subsystem or pathway that their identifiers have in BiGG, VMH, KEGG or MetaCyc, so a group may be only a fragment of its pathway.

- 2-Oxoglutarate + L-Isoleucine <=> L-Glutamate + 3MOP in the cytosol. L-Isoleucine:2-oxoglutarate aminotransferase (EC 2.6.1.42), encoded by GKIL_RS17250.
- 2-Oxoglutarate + L-Valine <=> L-Glutamate + 3-Methyl-2-oxobutanoate in the cytosol. L-Valine:2-oxoglutarate aminotransferase (EC 2.6.1.42, 2.6.1.6), encoded by GKIL_RS17250.
- 2-Oxoglutarate + L-Leucine <=> L-Glutamate + 4MOP in the cytosol. L-Leucine:2-oxoglutarate aminotransferase (EC 2.6.1.42, 2.6.1.6, 2.6.1.67), encoded by GKIL_RS17250.
- H2O + Methacrylyl-CoA <=> (S)-3-Hydroxyisobutyryl-CoA in the cytosol. (S)-3-Hydroxyisobutyryl-CoA hydro-lyase (EC 4.2.1.17), encoded by GKIL_RS08870 and GKIL_RS08875.
- 2-methyl-3-hydroxy-butyryl-CoA <=> H2O + Tiglyl-CoA in the cytosol. (2S,3S)-3-Hydroxy-2-methylbutanoyl-CoA hydro-liase (EC 4.2.1.17), encoded by GKIL_RS08870 and GKIL_RS08875.